One subsystem of AGORA2 Escherichia coli KTE55, a genome-scale metabolic model of Escherichia coli KTE55, version 2.01: 6 reactions and 2 genes.

reaction | equation | compartment | EC | gene rule | PMID
7-alpha-hydroxysteroid dehydrogenase | Cholate + NAD+ <-> 3alpha,12alpha-Dihydroxy-7-oxo-5beta-cholanate + H+ + NADH | cytosol | - | - | -
7-alpha hydroxysteroid dehydrogenase, NAD+ dependent, cholate specific, periplasmatic | Cholate [periplasm] + NAD+ [cytosol] <-> 3alpha,12alpha-Dihydroxy-7-oxo-5beta-cholanate [periplasm] + H+ [cytosol] + NADH [cytosol] | several | - | - | -
7-alpha hydroxysteroid dehydrogenase, NAD+ dependent, chenodeoxycholate specific, periplasmatic | chenodeoxycholate [periplasm] + NAD+ [cytosol] <-> 7-Dehydrochenodeoxycholate [periplasm] + H+ [cytosol] + NADH [cytosol] | several | - | - | -
Glycodeoxycholate hydrolysis by bile salt hydrolase (EC 3.5.1.24), periplasmatic | Glycodeoxycholic Acid + H2O -> deoxycholic acid + Glycine + H+ | periplasm | - | - | -
rxn03289 | 3alpha,7alpha,12alpha,24-Tetrahydroxy-5beta-cholestanoyl-CoA + NAD+ <-> 3alpha,7alpha,12alpha-trihydroxy-24-oxo-5beta-cholestan-26-oyl-CoA(4-) + H+ + NADH | cytosol | - | A1SI_RS00625 or A1SI_RS08965 | -
Taurodeoxycholate hydrolysis by bile salt hydrolase (EC 3.5.1.24), periplasmatic | H2O + Taurodeoxycholic acid -> deoxycholic acid + Taurine | periplasm | - | - | -

Genes: A1SI_RS00625, A1SI_RS08965

Subsystem: Bile acid metabolism